Vitamin B6 metabolism in an organism or community that the file does not name
Subsystem of Bacteroides_59 (cgj-tang/MAMBO_MCMC_run), a genome-scale metabolic model of an organism or community that the file does not name. It holds 7 reactions and 5 genes.
The model file names no subsystems; reactions are grouped by the subsystem or pathway that their identifiers have in BiGG, VMH, KEGG or MetaCyc, so a group may be only a fragment of its pathway.

- H2O + 4-(Phosphonooxy)-threonine -> Phosphate + H+ + 4-Hydroxy-L-threonine in the cytosol_0. O-Phospho-4-hydroxy-L-threonine phospho-lyase (adding water) (EC 4.2.3.1), encoded by kb|g.1678.peg.3303.
- H2O + NAD + D-Erythrose4-phosphate -> NADH + 2 H+ + 4-Phosphoerythronate in the cytosol_0. D-erythrose 4-phosphate:NAD+ oxidoreductase (EC 1.2.1.72), encoded by kb|g.1678.peg.501.
- 2-Oxoglutarate + 4-(Phosphonooxy)-threonine <-> L-Glutamate + 2-Oxo-3-hydroxy-4-phosphobutanoate in the cytosol_0. O-Phospho-4-hydroxy-L-threonine:2-oxoglutarate aminotransferase (EC 2.6.1.52), encoded by kb|g.1678.peg.1581.
- NAD + 4-(Phosphonooxy)-threonine <-> NADH + H+ + 2-Amino-3-oxo-4-phosphonooxybutyrate in the cytosol_0. NAD-dependent threonine 4-phosphate dehydrogenase (EC 1.1.1.262), encoded by kb|g.1678.peg.453.
- H+ + 2-Amino-3-oxo-4-phosphonooxybutyrate -> CO2 + 3-Amino-2-oxopropyl phosphate in the cytosol_0. rxn05116, encoded by unknown gene.
- 1-deoxy-D-xylulose5-phosphate + 3-Amino-2-oxopropyl phosphate -> 2 H2O + Phosphate + 2 H+ + Pyridoxine phosphate in the cytosol_0. pyridoxine 5'-phosphate synthase (EC 2.6.99.2), encoded by kb|g.1678.peg.2682.
- L-Glutamine + Glyceraldehyde3-phosphate + D-Ribulose5-phosphate -> 3 H2O + Phosphate + Pyridoxal phosphate + L-Glutamate + 2 H+ in the cytosol_0. rxn05144, encoded by unknown gene.